One subsystem of AGORA2 Streptococcus agalactiae LMG 15084, a genome-scale metabolic model of Streptococcus agalactiae LMG 15084, version 2.01: 4 reactions and 9 genes.

1. Adenine Phosphoribosyltransferase, EC 2.4.2.7, 2.4.2.8
   Adenine + 5-Phospho-alpha-D-ribose 1-diphosphate → AMP + Diphosphate  (cytosol)
   Genes: QOR44_RS06015 or SAG0083_RS116860

2. Guanine Phosphoribosyltransferase, EC 2.4.2.22, 2.4.2.7, 2.4.2.8
   Guanine + 5-Phospho-alpha-D-ribose 1-diphosphate → GMP + Diphosphate  (cytosol)
   Genes: SAG0083_RS116735 or hpt

3. Hypoxanthine Phosphoribosyltransferase (Hypoxanthine), EC 2.4.2.8
   Hypoxanthine + 5-Phospho-alpha-D-ribose 1-diphosphate → IMP + Diphosphate  (cytosol)
   Genes: hpt or SAG0083_RS116735

4. uracil phosphoribosyltransferase, EC 2.4.2.9
   5-Phospho-alpha-D-ribose 1-diphosphate + uracil → Diphosphate + UMP  (cytosol)
   Genes: (WP_000103844.1 or SAG0083_RS111995 or upp or SAG0083_RS111230 or QOR44_RS02145) and SAG0083_RS111230

Subsystem: Nucleotide salvage pathway